One subsystem of Path2Models BMID000000142639, a genome-scale metabolic model of Chlamydia trachomatis L3/404/LN: 5 reactions and 6 genes.
The model assigns no subsystems; reactions are grouped by the KEGG pathway of their KEGG reaction, so a group may be only a fragment of its pathway. Arrows are two-way because the pipeline did not curate directions.

- ATP + L-aspartate(1-) <-> 4-phosphonato-L-aspartic acid(2-) + ADP in the intracellular. ATP:L-aspartate 4-phosphotransferase (EC 2.7.2.4), encoded by L3404_00376 or MetaCyc_GJU4_383_MONOMER or MetaCyc_GJU4_713_MONOMER.
- H(+) + 4-phosphonato-L-aspartic acid(2-) + NADPH <-> L-aspartate 4-semialdehyde + NADP(+) + phosphate in the intracellular. L-Aspartate-4-semialdehyde:NADP+ oxidoreductase (phosphorylating) (EC 1.2.1.11), encoded by L3404_00377 or MetaCyc_GJU4_384_MONOMER.
- H(+) + L-aspartate 4-semialdehyde + NADPH <-> L-homoserine zwitterion + NADP(+) in the intracellular. L-homoserine:NADP+ oxidoreductase (EC 1.1.1.3), encoded by MetaCyc_GJU4_383_MONOMER.
- L-methionine zwitterion + (6S)-5,6,7,8-tetrahydrofolate <-> homocysteine zwitterion + 5-methyltetrahydrofolate(2-) in the intracellular. 5-Methyltetrahydrofolate:L-homocysteine S-methyltransferase (EC 2.1.1.13, 2.1.1.14), no gene assigned.
- 2-oxoglutarate + L-cysteate(1-) <-> 3-sulfonatopyruvate(2-) + L-glutamate in the intracellular. L-cysteate:2-oxoglutarate aminotransferase (EC 2.6.1.1), encoded by MetaCyc_GJU4_672_MONOMER.

Subsystem: Cysteine and methionine metabolism